# Metabolic pathways - Aspergillus luchuensis (part 1 of 11)
KEGG pathway aluc01100
Organism: Aspergillus luchuensis (Eukaryotes > Fungi > Ascomycetes > Eurotiomycetes)
The steps and any description are KEGG's general ones. This genome's genes are matched to them by orthology.
Class: Pathway map

## Fatty acid biosynthesis, elongation (module M00083, complete in this genome)
(1) Acetyl-[acyl-carrier protein] + Malonyl-[acyl-carrier protein] <=> Acetoacetyl-[acp]. Acetyl-[acyl-carrier protein] + Malonyl-[acyl-carrier protein] <=> Acetoacetyl-[acp] + CO2 + Acyl-carrier protein (R04355, EC 2.3.1.179, 2.3.1.86). Catalysed by fatty acid synthase subunit alpha, fungi type: FAS2_1 (AKAW2_20203S), AKAW2_40162S, AKAW2_71016A, AKAW2_81151A; 3-oxoacyl-[acyl-carrier-protein] synthase II: CEM1 (AKAW2_11194S).
(2) Acetoacetyl-[acp] <=> (3R)-3-Hydroxybutanoyl-[acyl-carrier protein]. (3R)-3-Hydroxybutanoyl-[acyl-carrier protein] + NADP+ <=> Acetoacetyl-[acp] + NADPH + H+ (R04533, EC 1.1.1.100, 2.3.1.86). Catalysed by 3-oxoacyl-[acyl-carrier protein] reductase: AKAW2_11971A, AKAW2_40244A, AKAW2_60905A, AKAW2_70385A; fatty acid synthase subunit alpha, fungi type: FAS2_1, AKAW2_40162S, AKAW2_71016A, AKAW2_81151A.
(3) (3R)-3-Hydroxybutanoyl-[acyl-carrier protein] <=> But-2-enoyl-[acyl-carrier protein]. (3R)-3-Hydroxybutanoyl-[acyl-carrier protein] <=> But-2-enoyl-[acyl-carrier protein] + H2O (R04428, EC 2.3.1.86). Catalysed by fatty acid synthase subunit beta, fungi type: FAS1 (AKAW2_20202A), AKAW2_40150S, AKAW2_52045S, AKAW2_71015A, AKAW2_81152S.
(4) But-2-enoyl-[acyl-carrier protein] <=> Butyryl-[acp]. Butyryl-[acp] + NADP+ <=> But-2-enoyl-[acyl-carrier protein] + NADPH + H+ (R04430, EC 2.3.1.86, 1.3.1.-). Catalysed by fatty acid synthase subunit beta, fungi type: FAS1, AKAW2_40150S, AKAW2_52045S, AKAW2_71015A, AKAW2_81152S; mitochondrial enoyl-[acyl-carrier protein] reductase / trans-2-enoyl-CoA reductase: ETR1 (AKAW2_20209A).
(5) Butyryl-[acp] + Malonyl-[acyl-carrier protein] <=> 3-Oxohexanoyl-[acp]. Butyryl-[acp] + Malonyl-[acyl-carrier protein] <=> 3-Oxohexanoyl-[acp] + CO2 + Acyl-carrier protein (R04952, EC 2.3.1.179, 2.3.1.86). Catalysed by fatty acid synthase subunit alpha, fungi type: FAS2_1, AKAW2_40162S, AKAW2_71016A, AKAW2_81151A; 3-oxoacyl-[acyl-carrier-protein] synthase II: CEM1.
(6) 3-Oxohexanoyl-[acp] <=> (3R)-3-Hydroxyhexanoyl-[acyl-carrier protein]. (3R)-3-Hydroxyhexanoyl-[acyl-carrier protein] + NADP+ <=> 3-Oxohexanoyl-[acp] + NADPH + H+ (R04953, EC 1.1.1.100, 2.3.1.86). Catalysed by 3-oxoacyl-[acyl-carrier protein] reductase: AKAW2_11971A, AKAW2_40244A, AKAW2_60905A, AKAW2_70385A; fatty acid synthase subunit alpha, fungi type: FAS2_1, AKAW2_40162S, AKAW2_71016A, AKAW2_81151A.
(7) (3R)-3-Hydroxyhexanoyl-[acyl-carrier protein] <=> trans-Hex-2-enoyl-[acp]. (3R)-3-Hydroxyhexanoyl-[acyl-carrier protein] <=> trans-Hex-2-enoyl-[acp] + H2O (R04954, EC 2.3.1.86). Catalysed by fatty acid synthase subunit beta, fungi type: FAS1, AKAW2_40150S, AKAW2_52045S, AKAW2_71015A, AKAW2_81152S.
(8) trans-Hex-2-enoyl-[acp] <=> Hexanoyl-[acp]. Hexanoyl-[acp] + NADP+ <=> trans-Hex-2-enoyl-[acp] + NADPH + H+ (R04956, EC 2.3.1.86, 1.3.1.-). Catalysed by fatty acid synthase subunit beta, fungi type: FAS1, AKAW2_40150S, AKAW2_52045S, AKAW2_71015A, AKAW2_81152S; mitochondrial enoyl-[acyl-carrier protein] reductase / trans-2-enoyl-CoA reductase: ETR1.
(9) Hexanoyl-[acp] + Malonyl-[acyl-carrier protein] <=> 3-Oxooctanoyl-[acp]. Hexanoyl-[acp] + Malonyl-[acyl-carrier protein] <=> 3-Oxooctanoyl-[acp] + CO2 + Acyl-carrier protein (R04957, EC 2.3.1.179, 2.3.1.86). Catalysed by fatty acid synthase subunit alpha, fungi type: FAS2_1, AKAW2_40162S, AKAW2_71016A, AKAW2_81151A; 3-oxoacyl-[acyl-carrier-protein] synthase II: CEM1.
(10) 3-Oxooctanoyl-[acp] <=> (3R)-3-Hydroxyoctanoyl-[acyl-carrier protein]. (3R)-3-Hydroxyoctanoyl-[acyl-carrier protein] + NADP+ <=> 3-Oxooctanoyl-[acp] + NADPH + H+ (R04536, EC 1.1.1.100, 2.3.1.86). Catalysed by 3-oxoacyl-[acyl-carrier protein] reductase: AKAW2_11971A, AKAW2_40244A, AKAW2_60905A, AKAW2_70385A; fatty acid synthase subunit alpha, fungi type: FAS2_1, AKAW2_40162S, AKAW2_71016A, AKAW2_81151A.
(11) (3R)-3-Hydroxyoctanoyl-[acyl-carrier protein] <=> trans-Oct-2-enoyl-[acp]. (3R)-3-Hydroxyoctanoyl-[acyl-carrier protein] <=> trans-Oct-2-enoyl-[acp] + H2O (R04537, EC 2.3.1.86). Catalysed by fatty acid synthase subunit beta, fungi type: FAS1, AKAW2_40150S, AKAW2_52045S, AKAW2_71015A, AKAW2_81152S.
(12) trans-Oct-2-enoyl-[acp] <=> Octanoyl-[acp]. Octanoyl-[acp] + NADP+ <=> trans-Oct-2-enoyl-[acp] + NADPH + H+ (R04959, EC 2.3.1.86, 1.3.1.-). Catalysed by fatty acid synthase subunit beta, fungi type: FAS1, AKAW2_40150S, AKAW2_52045S, AKAW2_71015A, AKAW2_81152S; mitochondrial enoyl-[acyl-carrier protein] reductase / trans-2-enoyl-CoA reductase: ETR1.
(13) Octanoyl-[acp] + Malonyl-[acyl-carrier protein] <=> 3-Oxodecanoyl-[acp]. Octanoyl-[acp] + Malonyl-[acyl-carrier protein] <=> 3-Oxodecanoyl-[acp] + CO2 + Acyl-carrier protein (R04960, EC 2.3.1.179, 2.3.1.86). Catalysed by fatty acid synthase subunit alpha, fungi type: FAS2_1, AKAW2_40162S, AKAW2_71016A, AKAW2_81151A; 3-oxoacyl-[acyl-carrier-protein] synthase II: CEM1.
(14) 3-Oxodecanoyl-[acp] <=> (3R)-3-Hydroxydecanoyl-[acyl-carrier protein]. (3R)-3-Hydroxydecanoyl-[acyl-carrier protein] + NADP+ <=> 3-Oxodecanoyl-[acp] + NADPH (R04534, EC 1.1.1.100, 2.3.1.86). Catalysed by 3-oxoacyl-[acyl-carrier protein] reductase: AKAW2_11971A, AKAW2_40244A, AKAW2_60905A, AKAW2_70385A; fatty acid synthase subunit alpha, fungi type: FAS2_1, AKAW2_40162S, AKAW2_71016A, AKAW2_81151A.
(15) (3R)-3-Hydroxydecanoyl-[acyl-carrier protein] <=> trans-Dec-2-enoyl-[acp]. (3R)-3-Hydroxydecanoyl-[acyl-carrier protein] <=> trans-Dec-2-enoyl-[acp] + H2O (R04535, EC 2.3.1.86). Catalysed by fatty acid synthase subunit beta, fungi type: FAS1, AKAW2_40150S, AKAW2_52045S, AKAW2_71015A, AKAW2_81152S.
(16) trans-Dec-2-enoyl-[acp] <=> Decanoyl-[acp]. Decanoyl-[acp] + NADP+ <=> trans-Dec-2-enoyl-[acp] + NADPH + H+ (R04962, EC 2.3.1.86, 1.3.1.-). Catalysed by fatty acid synthase subunit beta, fungi type: FAS1, AKAW2_40150S, AKAW2_52045S, AKAW2_71015A, AKAW2_81152S; mitochondrial enoyl-[acyl-carrier protein] reductase / trans-2-enoyl-CoA reductase: ETR1.
(17) Decanoyl-[acp] + Malonyl-[acyl-carrier protein] <=> 3-Oxododecanoyl-[acp]. Decanoyl-[acp] + Malonyl-[acyl-carrier protein] <=> 3-Oxododecanoyl-[acp] + CO2 + Acyl-carrier protein (R04963, EC 2.3.1.179, 2.3.1.86). Catalysed by fatty acid synthase subunit alpha, fungi type: FAS2_1, AKAW2_40162S, AKAW2_71016A, AKAW2_81151A; 3-oxoacyl-[acyl-carrier-protein] synthase II: CEM1.
(18) 3-Oxododecanoyl-[acp] <=> (3R)-3-Hydroxydodecanoyl-[acyl-carrier protein]. (3R)-3-Hydroxydodecanoyl-[acyl-carrier protein] + NADP+ <=> 3-Oxododecanoyl-[acp] + NADPH + H+ (R04964, EC 1.1.1.100, 2.3.1.86). Catalysed by 3-oxoacyl-[acyl-carrier protein] reductase: AKAW2_11971A, AKAW2_40244A, AKAW2_60905A, AKAW2_70385A; fatty acid synthase subunit alpha, fungi type: FAS2_1, AKAW2_40162S, AKAW2_71016A, AKAW2_81151A.
(19) (3R)-3-Hydroxydodecanoyl-[acyl-carrier protein] <=> trans-Dodec-2-enoyl-[acp]. (3R)-3-Hydroxydodecanoyl-[acyl-carrier protein] <=> trans-Dodec-2-enoyl-[acp] + H2O (R04965, EC 2.3.1.86). Catalysed by fatty acid synthase subunit beta, fungi type: FAS1, AKAW2_40150S, AKAW2_52045S, AKAW2_71015A, AKAW2_81152S.
(20) trans-Dodec-2-enoyl-[acp] <=> Dodecanoyl-[acyl-carrier protein]. Dodecanoyl-[acyl-carrier protein] + NADP+ <=> trans-Dodec-2-enoyl-[acp] + NADPH + H+ (R04725, EC 2.3.1.86, 1.3.1.-). Catalysed by fatty acid synthase subunit beta, fungi type: FAS1, AKAW2_40150S, AKAW2_52045S, AKAW2_71015A, AKAW2_81152S; mitochondrial enoyl-[acyl-carrier protein] reductase / trans-2-enoyl-CoA reductase: ETR1.
(21) Dodecanoyl-[acyl-carrier protein] + Malonyl-[acyl-carrier protein] <=> 3-Oxotetradecanoyl-[acp]. Dodecanoyl-[acyl-carrier protein] + Malonyl-[acyl-carrier protein] <=> 3-Oxotetradecanoyl-[acp] + CO2 + Acyl-carrier protein (R04726, EC 2.3.1.179, 2.3.1.86). Catalysed by fatty acid synthase subunit alpha, fungi type: FAS2_1, AKAW2_40162S, AKAW2_71016A, AKAW2_81151A; 3-oxoacyl-[acyl-carrier-protein] synthase II: CEM1.
(22) 3-Oxotetradecanoyl-[acp] <=> (3R)-3-Hydroxytetradecanoyl-[acyl-carrier protein]. (3R)-3-Hydroxytetradecanoyl-[acyl-carrier protein] + NADP+ <=> 3-Oxotetradecanoyl-[acp] + NADPH + H+ (R04566, EC 1.1.1.100, 2.3.1.86). Catalysed by 3-oxoacyl-[acyl-carrier protein] reductase: AKAW2_11971A, AKAW2_40244A, AKAW2_60905A, AKAW2_70385A; fatty acid synthase subunit alpha, fungi type: FAS2_1, AKAW2_40162S, AKAW2_71016A, AKAW2_81151A.
(23) (3R)-3-Hydroxytetradecanoyl-[acyl-carrier protein] <=> trans-Tetradec-2-enoyl-[acp]. (3R)-3-Hydroxytetradecanoyl-[acyl-carrier protein] <=> trans-Tetradec-2-enoyl-[acp] + H2O (R04568, EC 2.3.1.86). Catalysed by fatty acid synthase subunit beta, fungi type: FAS1, AKAW2_40150S, AKAW2_52045S, AKAW2_71015A, AKAW2_81152S.
(24) trans-Tetradec-2-enoyl-[acp] <=> Tetradecanoyl-[acp]. Tetradecanoyl-[acp] + NADP+ <=> trans-Tetradec-2-enoyl-[acp] + NADPH + H+ (R04967, EC 2.3.1.86, 1.3.1.-). Catalysed by fatty acid synthase subunit beta, fungi type: FAS1, AKAW2_40150S, AKAW2_52045S, AKAW2_71015A, AKAW2_81152S; mitochondrial enoyl-[acyl-carrier protein] reductase / trans-2-enoyl-CoA reductase: ETR1.
(25) Tetradecanoyl-[acp] + Malonyl-[acyl-carrier protein] <=> 3-Oxohexadecanoyl-[acp]. Tetradecanoyl-[acp] + Malonyl-[acyl-carrier protein] <=> 3-Oxohexadecanoyl-[acp] + CO2 + Acyl-carrier protein (R04968, EC 2.3.1.179, 2.3.1.86). Catalysed by fatty acid synthase subunit alpha, fungi type: FAS2_1, AKAW2_40162S, AKAW2_71016A, AKAW2_81151A; 3-oxoacyl-[acyl-carrier-protein] synthase II: CEM1.
(26) 3-Oxohexadecanoyl-[acp] <=> (3R)-3-Hydroxypalmitoyl-[acyl-carrier protein]. (3R)-3-Hydroxypalmitoyl-[acyl-carrier protein] + NADP+ <=> 3-Oxohexadecanoyl-[acp] + NADPH + H+ (R04543, EC 1.1.1.100, 2.3.1.86). Catalysed by 3-oxoacyl-[acyl-carrier protein] reductase: AKAW2_11971A, AKAW2_40244A, AKAW2_60905A, AKAW2_70385A; fatty acid synthase subunit alpha, fungi type: FAS2_1, AKAW2_40162S, AKAW2_71016A, AKAW2_81151A.
(27) (3R)-3-Hydroxypalmitoyl-[acyl-carrier protein] <=> trans-Hexadec-2-enoyl-[acp]. (3R)-3-Hydroxypalmitoyl-[acyl-carrier protein] <=> trans-Hexadec-2-enoyl-[acp] + H2O (R04544, EC 2.3.1.86). Catalysed by fatty acid synthase subunit beta, fungi type: FAS1, AKAW2_40150S, AKAW2_52045S, AKAW2_71015A, AKAW2_81152S.
(28) trans-Hexadec-2-enoyl-[acp] <=> Hexadecanoyl-[acp]. Hexadecanoyl-[acp] + NADP+ <=> trans-Hexadec-2-enoyl-[acp] + NADPH + H+ (R04970, EC 2.3.1.86, 1.3.1.-). Catalysed by fatty acid synthase subunit beta, fungi type: FAS1, AKAW2_40150S, AKAW2_52045S, AKAW2_71015A, AKAW2_81152S; mitochondrial enoyl-[acyl-carrier protein] reductase / trans-2-enoyl-CoA reductase: ETR1.

## beta-Oxidation (module M00087, complete in this genome)
(1) Palmitoyl-CoA <=> trans-Hexadec-2-enoyl-CoA. Palmitoyl-CoA + FAD <=> trans-Hexadec-2-enoyl-CoA + FADH2 (R01279, EC 1.3.3.6, 1.3.8.7). Catalysed by acyl-CoA oxidase: POX1 (AKAW2_12047A); acyl-CoA dehydrogenase: AKAW2_41010A, AKAW2_70859S.
(2) trans-Hexadec-2-enoyl-CoA <=> (S)-3-Hydroxyhexadecanoyl-CoA. (S)-3-Hydroxyhexadecanoyl-CoA <=> trans-Hexadec-2-enoyl-CoA + H2O (R04738, EC 4.2.1.17). Catalysed by enoyl-CoA hydratase: AKAW2_21382S.
(3) (S)-3-Hydroxyhexadecanoyl-CoA <=> 3-Oxopalmitoyl-CoA. (S)-3-Hydroxyhexadecanoyl-CoA + NAD+ <=> 3-Oxopalmitoyl-CoA + NADH + H+ (R04737, EC 1.1.1.35). Catalysed by 3-hydroxyacyl-CoA dehydrogenase: AKAW2_50047A, AKAW2_60463A.
(4) 3-Oxopalmitoyl-CoA <=> Tetradecanoyl-CoA + Acetyl-CoA. Tetradecanoyl-CoA + Acetyl-CoA <=> CoA + 3-Oxopalmitoyl-CoA (R03991, EC 2.3.1.16). Catalysed by acetyl-CoA acyltransferase 1: AKAW2_20148A, POT1 (AKAW2_51542S).
(5) Tetradecanoyl-CoA <=> trans-Tetradec-2-enoyl-CoA. Tetradecanoyl-CoA + FAD <=> trans-Tetradec-2-enoyl-CoA + FADH2 (R03990, EC 1.3.3.6, 1.3.8.7). Catalysed by acyl-CoA oxidase: POX1; acyl-CoA dehydrogenase: AKAW2_41010A, AKAW2_70859S.
(6) trans-Tetradec-2-enoyl-CoA <=> (S)-3-Hydroxytetradecanoyl-CoA. (S)-3-Hydroxytetradecanoyl-CoA <=> trans-Tetradec-2-enoyl-CoA + H2O (R04740, EC 4.2.1.17). Catalysed by enoyl-CoA hydratase: AKAW2_21382S.
(7) (S)-3-Hydroxytetradecanoyl-CoA <=> 3-Oxotetradecanoyl-CoA. (S)-3-Hydroxytetradecanoyl-CoA + NAD+ <=> 3-Oxotetradecanoyl-CoA + NADH (R04739, EC 1.1.1.35). Catalysed by 3-hydroxyacyl-CoA dehydrogenase: AKAW2_50047A, AKAW2_60463A.
(8) 3-Oxotetradecanoyl-CoA <=> Lauroyl-CoA + Acetyl-CoA. Lauroyl-CoA + Acetyl-CoA <=> CoA + 3-Oxotetradecanoyl-CoA (R03858, EC 2.3.1.16). Catalysed by acetyl-CoA acyltransferase 1: AKAW2_20148A, POT1.
(9) Lauroyl-CoA <=> 2-trans-Dodecenoyl-CoA. Lauroyl-CoA + FAD <=> 2-trans-Dodecenoyl-CoA + FADH2 (R03857, EC 1.3.3.6, 1.3.8.7). Catalysed by acyl-CoA oxidase: POX1; acyl-CoA dehydrogenase: AKAW2_41010A, AKAW2_70859S.
(10) 2-trans-Dodecenoyl-CoA <=> (S)-3-Hydroxydodecanoyl-CoA. (S)-3-Hydroxydodecanoyl-CoA <=> 2-trans-Dodecenoyl-CoA + H2O (R04170, EC 4.2.1.17). Catalysed by enoyl-CoA hydratase: AKAW2_21382S.
(11) (S)-3-Hydroxydodecanoyl-CoA <=> 3-Oxododecanoyl-CoA. (S)-3-Hydroxydodecanoyl-CoA + NAD+ <=> 3-Oxododecanoyl-CoA + NADH + H+ (R04741, EC 1.1.1.35). Catalysed by 3-hydroxyacyl-CoA dehydrogenase: AKAW2_50047A, AKAW2_60463A.
(12) 3-Oxododecanoyl-CoA <=> Decanoyl-CoA + Acetyl-CoA. Decanoyl-CoA + Acetyl-CoA <=> CoA + 3-Oxododecanoyl-CoA (R04742, EC 2.3.1.16). Catalysed by acetyl-CoA acyltransferase 1: AKAW2_20148A, POT1.
(13) Decanoyl-CoA <=> trans-Dec-2-enoyl-CoA. Decanoyl-CoA + FAD <=> trans-Dec-2-enoyl-CoA + FADH2 (R04754, EC 1.3.3.6, 1.3.8.7). Catalysed by acyl-CoA oxidase: POX1; acyl-CoA dehydrogenase: AKAW2_41010A, AKAW2_70859S.
(14) trans-Dec-2-enoyl-CoA <=> (S)-Hydroxydecanoyl-CoA. (S)-Hydroxydecanoyl-CoA <=> trans-Dec-2-enoyl-CoA + H2O (R04744, EC 4.2.1.17). Catalysed by enoyl-CoA hydratase: AKAW2_21382S.
(15) (S)-Hydroxydecanoyl-CoA <=> 3-Oxodecanoyl-CoA. (S)-Hydroxydecanoyl-CoA + NAD+ <=> 3-Oxodecanoyl-CoA + NADH + H+ (R04743, EC 1.1.1.35). Catalysed by 3-hydroxyacyl-CoA dehydrogenase: AKAW2_50047A, AKAW2_60463A.
(16) 3-Oxodecanoyl-CoA <=> Octanoyl-CoA + Acetyl-CoA. Octanoyl-CoA + Acetyl-CoA <=> CoA + 3-Oxodecanoyl-CoA (R03778, EC 2.3.1.16). Catalysed by acetyl-CoA acyltransferase 1: AKAW2_20148A, POT1.
(17) Octanoyl-CoA <=> trans-Oct-2-enoyl-CoA. Octanoyl-CoA + FAD <=> trans-Oct-2-enoyl-CoA + FADH2 (R03777, EC 1.3.3.6, 1.3.8.7). Catalysed by acyl-CoA oxidase: POX1; acyl-CoA dehydrogenase: AKAW2_41010A, AKAW2_70859S.
(18) trans-Oct-2-enoyl-CoA <=> (S)-3-Hydroxyoctanoyl-CoA. (S)-3-Hydroxyoctanoyl-CoA <=> trans-Oct-2-enoyl-CoA + H2O (R04746, EC 4.2.1.17). Catalysed by enoyl-CoA hydratase: AKAW2_21382S.
(19) (S)-3-Hydroxyoctanoyl-CoA <=> 3-Oxooctanoyl-CoA. (S)-3-Hydroxyoctanoyl-CoA + NAD+ <=> 3-Oxooctanoyl-CoA + NADH + H+ (R04745, EC 1.1.1.35). Catalysed by 3-hydroxyacyl-CoA dehydrogenase: AKAW2_50047A, AKAW2_60463A.
(20) 3-Oxooctanoyl-CoA <=> Hexanoyl-CoA + Acetyl-CoA. Hexanoyl-CoA + Acetyl-CoA <=> CoA + 3-Oxooctanoyl-CoA (R04747, EC 2.3.1.16). Catalysed by acetyl-CoA acyltransferase 1: AKAW2_20148A, POT1.
(21) Hexanoyl-CoA <=> trans-Hex-2-enoyl-CoA. Hexanoyl-CoA + FAD <=> trans-Hex-2-enoyl-CoA + FADH2 (R04751, EC 1.3.3.6, 1.3.8.5, 1.3.8.7). Catalysed by acyl-CoA oxidase: POX1; acyl-CoA dehydrogenase: AKAW2_41010A, AKAW2_70859S; short-chain 2-methylacyl-CoA dehydrogenase: AKAW2_10331A.
(22) trans-Hex-2-enoyl-CoA <=> (S)-Hydroxyhexanoyl-CoA. (S)-Hydroxyhexanoyl-CoA <=> trans-Hex-2-enoyl-CoA + H2O (R04749, EC 4.2.1.17). Catalysed by enoyl-CoA hydratase: AKAW2_21382S.
(23) (S)-Hydroxyhexanoyl-CoA <=> 3-Oxohexanoyl-CoA. (S)-Hydroxyhexanoyl-CoA + NAD+ <=> 3-Oxohexanoyl-CoA + NADH + H+ (R04748, EC 1.1.1.35). Catalysed by 3-hydroxyacyl-CoA dehydrogenase: AKAW2_50047A, AKAW2_60463A.
(24) 3-Oxohexanoyl-CoA <=> Butanoyl-CoA + Acetyl-CoA. Acetyl-CoA + Butanoyl-CoA <=> CoA + 3-Oxohexanoyl-CoA (R01177, EC 2.3.1.16, 2.3.1.9). Catalysed by acetyl-CoA C-acetyltransferase: AKAW2_50735S, ERG10 (AKAW2_70734A); acetyl-CoA acyltransferase 1: AKAW2_20148A, POT1.
(25) Butanoyl-CoA <=> Crotonoyl-CoA. Butanoyl-CoA + FAD <=> FADH2 + Crotonoyl-CoA (R01175, EC 1.3.3.6, 1.3.8.7). Catalysed by acyl-CoA oxidase: POX1; acyl-CoA dehydrogenase: AKAW2_41010A, AKAW2_70859S; short-chain 2-methylacyl-CoA dehydrogenase: AKAW2_10331A.
(26) Crotonoyl-CoA <=> (S)-3-Hydroxybutanoyl-CoA. (S)-3-Hydroxybutanoyl-CoA <=> Crotonoyl-CoA + H2O (R03026, EC 4.2.1.17). Catalysed by enoyl-CoA hydratase: AKAW2_21382S.
(27) (S)-3-Hydroxybutanoyl-CoA <=> Acetoacetyl-CoA. (S)-3-Hydroxybutanoyl-CoA + NAD+ <=> Acetoacetyl-CoA + NADH + H+ (R01975, EC 1.1.1.35). Catalysed by 3-hydroxyacyl-CoA dehydrogenase: AKAW2_50047A, AKAW2_60463A.
(28) Acetoacetyl-CoA <=> Acetyl-CoA. 2 Acetyl-CoA <=> CoA + Acetoacetyl-CoA (R00238, EC 2.3.1.16, 2.3.1.9). Catalysed by acetyl-CoA C-acetyltransferase: AKAW2_50735S, ERG10; acetyl-CoA acyltransferase 1: AKAW2_20148A, POT1.

## Ergocalciferol biosynthesis, FPP => ergosterol/ergocalciferol (module M00102, complete in this genome)
(1) trans,trans-Farnesyl diphosphate <=> Presqualene diphosphate. 2 trans,trans-Farnesyl diphosphate <=> Diphosphate + Presqualene diphosphate (R00702, EC 2.5.1.21). Catalysed by farnesyl-diphosphate farnesyltransferase: ERG9_1 (AKAW2_10929S), ERG9_3 (AKAW2_81142A).
(2) Presqualene diphosphate <=> Squalene. Presqualene diphosphate + NADPH + H+ <=> Diphosphate + Squalene + NADP+ (R02872, EC 2.5.1.21). Catalysed by farnesyl-diphosphate farnesyltransferase: ERG9_1, ERG9_3.
(3) Squalene <=> (S)-2,3-Epoxysqualene. Squalene + Oxygen + [Reduced NADPH---hemoprotein reductase] <=> (S)-2,3-Epoxysqualene + [Oxidized NADPH---hemoprotein reductase] + H2O (R02874, EC 1.14.14.17). Catalysed by squalene monooxygenase: ERG1 (AKAW2_50776S).
(4) (S)-2,3-Epoxysqualene <=> Lanosterol (R03199, EC 5.4.99.7). Catalysed by lanosterol synthase: ERG7_3 (AKAW2_40649S).
(5) Lanosterol <=> 4,4-Dimethyl-5alpha-cholesta-8,14,24-trien-3beta-ol. Lanosterol + 3 [Reduced NADPH---hemoprotein reductase] + 3 Oxygen <=> 4,4-Dimethyl-5alpha-cholesta-8,14,24-trien-3beta-ol + Formate + 3 [Oxidized NADPH---hemoprotein reductase] + 4 H2O (R05640, EC 1.14.14.154). Catalysed by sterol 14alpha-demethylase: ERG11_1 (AKAW2_20184S), ERG11_2 (AKAW2_80194S).
(6) 4,4-Dimethyl-5alpha-cholesta-8,14,24-trien-3beta-ol <=> 14-Demethyllanosterol. 14-Demethyllanosterol + NADP+ <=> 4,4-Dimethyl-5alpha-cholesta-8,14,24-trien-3beta-ol + NADPH + H+ (R05639, EC 1.3.1.70). Catalysed by Delta14-sterol reductase: AKAW2_20777A, ERG24 (AKAW2_31244S).
(7) 14-Demethyllanosterol <=> 4alpha-Methylzymosterol-4-carboxylate. 14-Demethyllanosterol + 6 Ferrocytochrome b5 + 3 Oxygen + 6 H+ <=> 4alpha-Methylzymosterol-4-carboxylate + 6 Ferricytochrome b5 + 4 H2O (R07509, EC 1.14.18.9). Catalysed by methylsterol monooxygenase: ERG25 (AKAW2_40689A), AKAW2_50990S.
(8) 4alpha-Methylzymosterol-4-carboxylate <=> 3-Keto-4-methylzymosterol. 4alpha-Methylzymosterol-4-carboxylate + NADP+ <=> 3-Keto-4-methylzymosterol + NADPH + H+ + CO2 (R07494, EC 1.1.1.170). Catalysed by sterol-4alpha-carboxylate 3-dehydrogenase (decarboxylating): ERG26 (AKAW2_60401A).
(9) 3-Keto-4-methylzymosterol <=> 4alpha-Methylzymosterol. 3-Keto-4-methylzymosterol + NADPH + H+ <=> 4alpha-Methylzymosterol + NADP+ (R07495, EC 1.1.1.270). Catalysed by 3-keto steroid reductase: ERG27 (AKAW2_51484A).
(10) 4alpha-Methylzymosterol <=> 4alpha-Carboxy-5alpha-cholesta-8,24-dien-3beta-ol. 4alpha-Methylzymosterol + 6 Ferrocytochrome b5 + 3 Oxygen + 6 H+ <=> 4alpha-Carboxy-5alpha-cholesta-8,24-dien-3beta-ol + 6 Ferricytochrome b5 + 4 H2O (R12403, EC 1.14.18.9). Catalysed by methylsterol monooxygenase: ERG25, AKAW2_50990S.
(11) 4alpha-Carboxy-5alpha-cholesta-8,24-dien-3beta-ol <=> Zymosterone. 4alpha-Carboxy-5alpha-cholesta-8,24-dien-3beta-ol + NADP+ <=> Zymosterone + NADPH + H+ + CO2 (R12404, EC 1.1.1.170). Catalysed by sterol-4alpha-carboxylate 3-dehydrogenase (decarboxylating): ERG26.
(12) Zymosterone <=> Zymosterol. Zymosterone + NADPH + H+ <=> Zymosterol + NADP+ (R12405, EC 1.1.1.270). Catalysed by 3-keto steroid reductase: ERG27.
(13) Zymosterol <=> Fecosterol. S-Adenosyl-L-methionine + Zymosterol <=> S-Adenosyl-L-homocysteine + Fecosterol (R04427, EC 2.1.1.41). Catalysed by sterol 24-C-methyltransferase: ERG6 (AKAW2_40856S), AKAW2_51426S.
(14) Fecosterol <=> Episterol (R07497). Catalysed by C-8 sterol isomerase: ERG2 (AKAW2_20503S).
(15) Episterol <=> 5-Dehydroepisterol. Episterol + 2 Ferrocytochrome b5 + Oxygen + 2 H+ <=> 5-Dehydroepisterol + 2 Ferricytochrome b5 + 2 H2O (R07491, EC 1.14.19.20). Catalysed by Delta7-sterol 5-desaturase: ERG3 (AKAW2_60670A), AKAW2_70254A.
(16) 5-Dehydroepisterol <=> Ergosta-5,7,22,24(28)-tetraen-3beta-ol. 5-Dehydroepisterol + NADPH + H+ + Oxygen <=> Ergosta-5,7,22,24(28)-tetraen-3beta-ol + NADP+ + 2 H2O (R07506, EC 1.14.19.41). Catalysed by sterol 22-desaturase: ERG5_1 (AKAW2_20450S), ERG5_2 (AKAW2_80298S).
(17) Ergosta-5,7,22,24(28)-tetraen-3beta-ol <=> Ergosterol. Ergosterol + NADP+ <=> Ergosta-5,7,22,24(28)-tetraen-3beta-ol + NADPH + H+ (R05641, EC 1.3.1.71). Catalysed by Delta24(24(1))-sterol reductase: ERG4_1 (AKAW2_11325S), ERG4_2 (AKAW2_41204S).
(18) Ergosterol <=> Vitamin D2. Ergosterol + hn <=> Vitamin D2 (R03677). Non-enzymatic.

## Citrate cycle (TCA cycle, Krebs cycle) (module M00009, complete in this genome)
(1) Acetyl-CoA + Oxaloacetate <=> Citrate. Citrate + CoA <=> Acetyl-CoA + H2O + Oxaloacetate (R00351, EC 2.3.3.1, 2.3.3.5). Catalysed by citrate synthase: AKAW2_21034S, AKAW2_40401S, CIT1 (AKAW2_40664A), AKAW2_52041S, AKAW2_60503A.
(2) Citrate <=> Isocitrate. Citrate <=> cis-Aconitate + H2O (R01325, EC 4.2.1.3). Catalysed by aconitate hydratase: ACO1_2 (AKAW2_51847A), AKAW2_70480A. Then: Isocitrate <=> cis-Aconitate + H2O (R01900, EC 4.2.1.3). Catalysed by aconitate hydratase: ACO1_2, AKAW2_70480A. Alternatively: Citrate <=> Isocitrate (R01324, EC 4.2.1.3). Catalysed by aconitate hydratase: ACO1_2, AKAW2_70480A.
(3) Isocitrate <=> 2-Oxoglutarate. Isocitrate + NADP+ <=> Oxalosuccinate + NADPH + H+ (R01899, EC 1.1.1.42). Catalysed by isocitrate dehydrogenase: IDP1 (AKAW2_11036S). Then: Oxalosuccinate <=> 2-Oxoglutarate + CO2 (R00268, EC 1.1.1.42). Catalysed by isocitrate dehydrogenase: IDP1. Alternatively: Isocitrate + NADP+ <=> 2-Oxoglutarate + CO2 + NADPH + H+ (R00267, EC 1.1.1.42). Catalysed by isocitrate dehydrogenase: IDP1. Alternatively: Isocitrate + NAD+ <=> 2-Oxoglutarate + CO2 + NADH + H+ (R00709, EC 1.1.1.41). Catalysed by isocitrate dehydrogenase (NAD+): IDH2 (AKAW2_30510A), IDH1 (AKAW2_30972S).
(4) 2-Oxoglutarate + Enzyme N6-(lipoyl)lysine => [Dihydrolipoyllysine-residue succinyltransferase] S-succinyldihydrolipoyllysine. 2-Oxoglutarate + Thiamin diphosphate <=> 3-Carboxy-1-hydroxypropyl-ThPP + CO2 (R00621, EC 1.2.4.2). Catalysed by 2-oxoglutarate dehydrogenase E1 component: KGD1_1 (AKAW2_51464S). Then: 3-Carboxy-1-hydroxypropyl-ThPP + Enzyme N6-(lipoyl)lysine <=> [Dihydrolipoyllysine-residue succinyltransferase] S-succinyldihydrolipoyllysine + Thiamin diphosphate (R03316, EC 1.2.4.2). Catalysed by 2-oxoglutarate dehydrogenase E1 component: KGD1_1. Alternatively: 2-Oxoglutarate + Enzyme N6-(lipoyl)lysine <=> [Dihydrolipoyllysine-residue succinyltransferase] S-succinyldihydrolipoyllysine + CO2 (R01700, EC 1.2.4.2). Catalysed by 2-oxoglutarate dehydrogenase E1 component: KGD1_1.
(5) [Dihydrolipoyllysine-residue succinyltransferase] S-succinyldihydrolipoyllysine => Succinyl-CoA + Enzyme N6-(dihydrolipoyl)lysine. Succinyl-CoA + Enzyme N6-(dihydrolipoyl)lysine <=> CoA + [Dihydrolipoyllysine-residue succinyltransferase] S-succinyldihydrolipoyllysine (R02570, EC 2.3.1.61). Catalysed by 2-oxoglutarate dehydrogenase E2 component (dihydrolipoamide succinyltransferase): KGD2_2 (AKAW2_52001S), KGD2_1 (AKAW2_80968A).
(6) Enzyme N6-(dihydrolipoyl)lysine <=> Enzyme N6-(lipoyl)lysine. Enzyme N6-(dihydrolipoyl)lysine + NAD+ <=> Enzyme N6-(lipoyl)lysine + NADH + H+ (R07618, EC 1.8.1.4). Catalysed by dihydrolipoyl dehydrogenase: LPD1 (AKAW2_11561S).
(7) Succinyl-CoA <=> Succinate. GTP + Succinate + CoA <=> GDP + Orthophosphate + Succinyl-CoA (R00432, EC 6.2.1.4). Catalysed by succinyl-CoA synthetase alpha subunit: AKAW2_30715A, TCA8 (AKAW2_70823A); succinyl-CoA synthetase beta subunit: TCA9 (AKAW2_40719S). Alternatively: ITP + Succinate + CoA <=> IDP + Orthophosphate + Succinyl-CoA (R00727, EC 6.2.1.4). Catalysed by succinyl-CoA synthetase alpha subunit: AKAW2_30715A, TCA8; succinyl-CoA synthetase beta subunit: TCA9.
(8) Succinate <=> Fumarate. Quinone + Succinate <=> Hydroquinone + Fumarate (R02164, EC 1.3.5.1). Catalysed by succinate dehydrogenase (ubiquinone) flavoprotein subunit: SDH1_1 (AKAW2_10629S), SDH1_3 (AKAW2_11058S); succinate dehydrogenase (ubiquinone) iron-sulfur subunit: SDH2 (AKAW2_41099S); succinate dehydrogenase (ubiquinone) cytochrome b560 subunit: AKAW2_11854A; succinate dehydrogenase (ubiquinone) membrane anchor subunit: SDH4 (AKAW2_10247A).
(9) Fumarate <=> (S)-Malate. (S)-Malate <=> Fumarate + H2O (R01082, EC 4.2.1.2). Catalysed by fumarate hydratase, class II: FUM1 (AKAW2_61148A).
(10) (S)-Malate <=> Oxaloacetate. (S)-Malate + NAD+ <=> Oxaloacetate + NADH + H+ (R00342, EC 1.1.1.37). Catalysed by malate dehydrogenase: MDH1 (AKAW2_11939S), AKAW2_60679S, AKAW2_80643A.

## Pentose phosphate pathway (Pentose phosphate cycle) (module M00004, complete in this genome)
(1) beta-D-Glucose 6-phosphate <=> D-Glucono-1,5-lactone 6-phosphate. beta-D-Glucose 6-phosphate + NADP+ <=> D-Glucono-1,5-lactone 6-phosphate + NADPH + H+ (R02736, EC 1.1.1.363, 1.1.1.49). Catalysed by glucose-6-phosphate 1-dehydrogenase: ZWF1 (AKAW2_11016S). Alternatively: beta-D-Glucose 6-phosphate + NAD+ <=> D-Glucono-1,5-lactone 6-phosphate + NADH + H+ (R10907, EC 1.1.1.363). Catalysed by glucose-6-phosphate 1-dehydrogenase: ZWF1.
(2) D-Glucono-1,5-lactone 6-phosphate <=> 6-Phospho-D-gluconate. D-Glucono-1,5-lactone 6-phosphate + H2O <=> 6-Phospho-D-gluconate (R02035, EC 3.1.1.31). Catalysed by 6-phosphogluconolactonase: SOL1 (AKAW2_20629S).
(3) 6-Phospho-D-gluconate <=> D-Ribulose 5-phosphate. 6-Phospho-D-gluconate + NADP+ <=> D-Ribulose 5-phosphate + CO2 + NADPH + H+ (R01528, EC 1.1.1.44). Catalysed by 6-phosphogluconate dehydrogenase: GND1 (AKAW2_80173A), AKAW2_80548A. Alternatively: 6-Phospho-D-gluconate + NAD+ <=> D-Ribulose 5-phosphate + CO2 + NADH + H+ (R10221, EC 1.1.1.343). Catalysed by 6-phosphogluconate dehydrogenase: GND1, AKAW2_80548A.
(4) D-Ribulose 5-phosphate <=> D-Xylulose 5-phosphate (R01529, EC 5.1.3.1). Catalysed by ribulose-phosphate 3-epimerase: RPE1 (AKAW2_40392A).
(5) From the product of step 3: D-Ribulose 5-phosphate <=> D-Ribose 5-phosphate. D-Ribose 5-phosphate <=> D-Ribulose 5-phosphate (R01056, EC 5.3.1.6). Catalysed by ribose 5-phosphate isomerase A: RKI1 (AKAW2_80050S); ribose 5-phosphate isomerase B: AKAW2_21369A.
(6) D-Ribose 5-phosphate + D-Xylulose 5-phosphate <=> Sedoheptulose 7-phosphate + D-Glyceraldehyde 3-phosphate. Sedoheptulose 7-phosphate + D-Glyceraldehyde 3-phosphate <=> D-Ribose 5-phosphate + D-Xylulose 5-phosphate (R01641, EC 2.2.1.1). Catalysed by transketolase: TKL1 (AKAW2_30425S).
(7) Sedoheptulose 7-phosphate + D-Glyceraldehyde 3-phosphate <=> D-Erythrose 4-phosphate + D-Fructose 6-phosphate (R08575, EC 2.2.1.2). Catalysed by transaldolase: TAL1 (AKAW2_11805S).
(8) D-Erythrose 4-phosphate + D-Xylulose 5-phosphate <=> D-Fructose 6-phosphate + D-Glyceraldehyde 3-phosphate. D-Fructose 6-phosphate + D-Glyceraldehyde 3-phosphate <=> D-Erythrose 4-phosphate + D-Xylulose 5-phosphate (R01067, EC 2.2.1.1). Catalysed by transketolase: TKL1.
